blankName (saracardoso/Metabolic_Models): Pentose phosphate pathway
Organism: Homo sapiens
29 reactions and 29 genes.

reaction | equation | compartment | EC | gene rule | PMID
MAR04351 | ribose-5-phosphate ⇌ ribulose-5-phosphate | endoplasmic reticulum | 5.3.1.6 | RPIA | 14690456, 14988808, 15234337, 2843500
MAR04354 | ribose-1-phosphate ⇌ ribose-5-phosphate | cytosol | 5.4.2.2, 5.4.2.7 | PGM1 or PGM2 | 14953458, 3023765, 5769188, 8050998
MAR04052 | ATP + ribose-5-phosphate → AMP + H+ + PRPP | cytosol | 2.7.6.1 | PRPS2 or PRPS1 or PRPS1L1 | 11101685, 7572345
MAR04350 | ADP + H+ + ribose-5-phosphate ⇌ ATP + ribose | cytosol | 2.7.1.15 | BABAM2 or RBKS | 13295274, 17618002
MAR04841 | H+ + NADH + ribose ⇌ NAD+ + ribitol | cytosol | 1.2.1.5 | ALDH3B1 or ALDH3A1 or ALDH3B2 or ALDH1A3 | 15234337
MAR04352 | ribose-5-phosphate ⇌ ribulose-5-phosphate | cytosol | 5.3.1.6 | RPIA | 14690456, 14988808, 15234337, 2843500
Ribulose 5-Phosphate 3-Epimerase | 2 ribulose-5-phosphate ⇌ 2 D-xylulose-5-phosphate | cytosol | 5.1.3.1 | RPE | 4382012, 13575411
MAR04404 | D-xylulose-5-phosphate + erythrose-4-phosphate ⇌ fructose-6-phosphate + GAP | cytosol | 2.2.1.1 | TKTL1 or TKTL2 or TKT | 234468, 2495942, 2843500, 3089282, 5141430, 7115375, 7154948, 9924800
MAR04565 | GAP + sedoheptulose-7-phosphate ⇌ erythrose-4-phosphate + fructose-6-phosphate | cytosol | 2.2.1.2 | TALDO1 | 8549825
MAR04398 | 2-deoxy-D-ribose-5-phosphate ⇌ acetaldehyde + GAP | cytosol | 4.1.2.4 | DERA | 4989681, 9226884
MAR04501 | D-xylulose-5-phosphate + ribose-5-phosphate ⇌ GAP + sedoheptulose-7-phosphate | cytosol | 2.2.1.1 | TKTL1 or TKTL2 or TKT | 13385248, 2495942
MAR04567 | ADP + H+ + sedoheptulose-1,7-bisphosphate ⇌ ATP + sedoheptulose-7-phosphate | cytosol | 2.7.1.11 | PFKP or PFKL or PFKM | 4084320, 4272358
MAR04568 | H+ + sedoheptulose-1,7-bisphosphate + UDP ⇌ sedoheptulose-7-phosphate + UTP | cytosol | 2.7.1.11 | PFKP or PFKL or PFKM | 11945275
MAR04477 | D-xylulose-5-phosphate → ribulose-5-phosphate | cytosol | 5.1.3.1 | RPE or RPEL1 | 15234337, 234468, 2843500 Closed in the default model.
MAR04710 | 2-deoxy-D-ribose-1-phosphate ⇌ 2-deoxy-D-ribose-5-phosphate | cytosol | 5.4.2.7 | PGM2 or ST20 | 3023765
MAR08074 | ATP + deoxyribose → 2-deoxy-D-ribose-5-phosphate + ADP + H+ | cytosol | 2.7.1.15 | BABAM2 or RBKS | -
L-Arabinitol 4-Dehydrogenase | NAD+ + D-Arabitol ⇌ H+ + L-xylulose + NADH | cytosol | 3.1.1.4 | - | 16435225
Hydrolysis of Glycylphenylalanine | H2O + Glycyl-Phenylalanine → glycine + phenylalanine | cytosol | - | - | - Closed in the default model.
MAR04304 | glucose-6-phosphate + NADP+ → glucono-1,5-lactone-6-phosphate + H+ + NADPH | endoplasmic reticulum | 1.1.1.49 | G6PD | 15774558, 16756494, 2753047, 4169027
MAR04623 | glucono-1,5-lactone-6-phosphate + H2O → 6-phospho-D-gluconate + H+ | endoplasmic reticulum | 3.1.1.31 | H6PD or PGLS | 3858849, 3932573, 6852020, 971315
MAR04473 | 6-phospho-D-gluconate + NADP+ → CO2 + NADPH + ribulose-5-phosphate | endoplasmic reticulum | 1.1.1.44 | PGD | 12398160, 1504088, 15558954, 16756494, 2753047, 3943305, 6212636, 7194116, 7225115, 7623792
MAR08653 | glucono-1,5-lactone-6-phosphate + H+ + NADH ⇌ glucose-6-phosphate + NAD+ | endoplasmic reticulum | 3.1.1.31 | H6PD or PGLS | -
MAR04306 | glucono-1,5-lactone-6-phosphate + H+ + NADPH ⇌ glucose-6-phosphate + NADP+ | cytosol | 1.1.1.49 | G6PD | 15774558, 16756494, 2753047, 4169027
Glucose 6-Phosphate Dehydrogenase | 3 glucose-6-phosphate + 3 NADP+ → 3 glucono-1,5-lactone-6-phosphate + 3 H+ + 3 NADPH | cytosol | - | G6PD | 4382012, 13575411
MAR04625 | glucono-1,5-lactone-6-phosphate + H2O → 6-phospho-D-gluconate + H+ | cytosol | 3.1.1.31 | H6PD or PGLS | 3858849, 3932573, 6852020, 971315
MAR04474 | 6-phospho-D-gluconate + NADP+ → CO2 + NADPH + ribulose-5-phosphate | cytosol | 1.1.1.44 | PGD | 12398160, 1504088, 15558954, 16756494, 2753047, 3943305, 6212636, 7194116, 7225115, 7623792
MAR04476 | 6-phospho-D-gluconate + ADP + H+ ⇌ ATP + D-gluconic acid | cytosol | 2.3.1.57 | SAT1 or SAT2 | 10978316
Phosphogluconate Dehydrogenase | 3 6-phospho-D-gluconate + 3 NADP+ → 3 CO2 + 3 NADPH + 3 ribulose-5-phosphate | cytosol | 1.1.1.44 | PGD | 4382012, 13575411
6-Phosphogluconolactonase | 3 glucono-1,5-lactone-6-phosphate + 3 H2O → 3 6-phospho-D-gluconate + 3 H+ | cytosol | 3.1.1.31 | PGLS | 4382012, 13575411

Genes: PRPS2, PRPS1, PRPS1L1, G6PD, BABAM2, RBKS, RPIA, PGM1, PGM2, DERA, TKTL1, TKTL2, TKT, PGD, SAT1, SAT2, RPE, RPEL1, TALDO1, PFKP, PFKL, PFKM, H6PD, PGLS, ST20, ALDH3B1, ALDH3A1, ALDH3B2, ALDH1A3